Arginine and proline metabolism in Acidiphilium multivorum (strain DSM 11245 / JCM 8867 / AIU301)
Subsystem of Path2Models BMID000000140579, a genome-scale metabolic model of Acidiphilium multivorum (strain DSM 11245 / JCM 8867 / AIU301). It holds 58 reactions and 89 genes.
The model assigns no subsystems; reactions are grouped by the KEGG pathway of their KEGG reaction, so a group may be only a fragment of its pathway. Arrows are two-way because the pipeline did not curate directions.

1. 2-(Nomega-L-arginino)succinate arginine-lyase (fumarate-forming), EC 4.3.2.1
   L-argininium(1+) + fumarate(2-) <-> (N(omega)-L-arginino)succinate(1-)  (intracellular)
   Genes: ACMV_11270 or MetaCyc_GI8V_1142_MONOMER
   KEGG R01086

2. L-Citrulline:L-aspartate ligase (AMP-forming), EC 6.3.4.5
   H(+) + diphosphate(3-) + AMP + (N(omega)-L-arginino)succinate(1-) <-> L-citrulline zwitterion + ATP + L-aspartate(1-)  (intracellular)
   Genes: ACMV_11250 or MetaCyc_GI8V_1140_MONOMER
   KEGG R01954

3. N-acetyl-L-citrulline amidohydrolase, EC 3.5.1.16, 3.5.1.-
   H2O + N-acetyl-L-citrullinate <-> L-citrulline zwitterion + acetate  (intracellular)
   Genes: ACMV_14530
   KEGG R09107

4. N2-Acetyl-L-ornithine amidohydrolase, EC 3.5.1.14, 3.5.1.16
   H2O + N(2)-acetyl-L-ornithine zwitterion <-> L-ornithinium(1+) + acetate  (intracellular)
   Genes: ACMV_14530 or ACMV_24990 or MetaCyc_GI8V_2231_MONOMER
   KEGG R00669

5. L-Arginine amidinohydrolase, EC 3.5.3.1
   H2O + L-argininium(1+) <-> L-ornithinium(1+) + urea  (intracellular)
   Genes: ACMV_19450 or MetaCyc_GI8V_1975_MONOMER
   KEGG R00551

6. N2-Acetyl-L-ornithine:L-glutamate N-acetyltransferase, EC 2.3.1.35
   L-ornithinium(1+) + N-acetyl-L-glutamate(2-) <-> N(2)-acetyl-L-ornithine zwitterion + L-glutamate  (intracellular)
   Genes: ACMV_24990 or ACMV_14530 or MetaCyc_GI8V_2539_MONOMER
   KEGG R02282

7. N2-Acetyl-L-ornithine:2-oxoglutarate aminotransferase, EC 2.6.1.11
   2-oxoglutarate + N(2)-acetyl-L-ornithine zwitterion <-> 2-acetamido-5-oxopentanoate + L-glutamate  (intracellular)
   Genes: ACMV_28650 or MetaCyc_GI8V_2915_MONOMER
   KEGG R02283

8. N-acetyl-L-glutamate-5-semialdehyde:NADP+ 5-oxidoreductase (phosphrylating), EC 1.2.1.38
   H(+) + N-acetyl-L-gamma-glutamyl phosphate(3-) + NADPH <-> 2-acetamido-5-oxopentanoate + NADP(+) + phosphate  (intracellular)
   Genes: ACMV_18360 or MetaCyc_GI8V_1866_MONOMER
   KEGG R03443

9. (S)-1-pyrroline-5-carboxylate:NADP+ oxidoreductase, EC 1.5.1.12
   2 H2O + (S)-1-pyrroline-5-carboxylate + NADP(+) <-> H(+) + NADPH + L-glutamate  (intracellular)
   Genes: ACMV_08520 or MetaCyc_GI8V_862_MONOMER
   KEGG R00708

10. L-glutamate:NAD+ oxidoreductase (deaminating), EC 1.4.1.2, 1.4.1.3, 1.4.1.4
   H2O + NAD(+) + L-glutamate <-> H(+) + NADH(2-) + NH4(+) + 2-oxoglutarate  (intracellular)
   Genes: ACMV_14750 or ACMV_01280 or ACMV_11320 or ACMV_17100 or ACMV_17110 or MetaCyc_GI8V_1496_MONOMER
   KEGG R00243

11. L-erythro-4-hydroxyglutamate:2-oxoglutarate aminotransferase, EC 2.6.1.1, 2.6.1.23
   2-oxoglutarate + 4-hydroxy-L-glutamate(1-) <-> L-glutamate + D-4-hydroxy-2-oxoglutarate  (intracellular)
   Genes: ACMV_01280 or ACMV_11320 or ACMV_28770
   KEGG R05052

12. D-Aspartate:2-oxoglutarate aminotransferase, EC 2.6.1.21
   4-hydroxy-L-glutamate(1-) + oxaloacetate <-> D-4-hydroxy-2-oxoglutarate + D-aspartate(1-)  (intracellular)
   Genes: ACMV_28770 or ACMV_01280 or ACMV_11320
   KEGG R05053

13. D-4-Hydroxy-2-oxoglutarate glyoxylate-lyase, EC 4.1.1.3, 4.1.2.14, 4.1.3.16
   pyruvate + glyoxylate <-> D-4-hydroxy-2-oxoglutarate  (intracellular)
   Genes: ACMV_05600
   KEGG R00471

14. L-Glutamate:ammonia ligase (ADP-forming), EC 6.3.1.2
   H(+) + L-glutamine zwitterion + ADP + phosphate <-> NH4(+) + ATP + L-glutamate  (intracellular)
   Genes: ACMV_06120 or ACMV_06200 or ACMV_27210 or ACMV_34030 or MetaCyc_GI8V_2769_MONOMER or MetaCyc_GI8V_3459_MONOMER
   KEGG R00253

15. (S)-1-pyrroline-5-carboxylate:NAD+ oxidoreductase, EC 1.5.1.-, 1.5.1.12
   2 H2O + (S)-1-pyrroline-5-carboxylate + NAD(+) <-> H(+) + NADH(2-) + L-glutamate  (intracellular)
   Genes: ACMV_08520
   KEGG R00707

16. acetyl-CoA:L-glutamate N-acetyltransferase, EC 2.1.4.1, 2.3.1.1
   H(+) + CoA + N-acetyl-L-glutamate(2-) <-> acetyl-CoA(4-) + L-glutamate  (intracellular)
   Genes: ACMV_24990 or MetaCyc_GI8V_2539_MONOMER
   KEGG R00259

17. L-Glutamate 5-semialdehyde:NAD+ oxidoreductase, EC 1.5.1.12
   H2O + L-glutamic 5-semialdehyde zwitterion + NAD(+) <-> 2 H(+) + NADH(2-) + L-glutamate  (intracellular)
   Genes: ACMV_08520
   KEGG R00245

18. ATP:L-glutamate 5-phosphotransferase, EC 2.7.2.11
   ATP + L-glutamate <-> L-gamma-glutamyl phosphate(2-) + ADP  (intracellular)
   Genes: ACMV_02600 or MetaCyc_GI8V_265_MONOMER
   KEGG R00239

19. L-glutamate-5-semialdehyde:NADP+ 5-oxidoreductase (phosphorylating), EC 1.2.1.41
   H(+) + L-gamma-glutamyl phosphate(2-) + NADPH <-> L-glutamic 5-semialdehyde zwitterion + NADP(+) + phosphate  (intracellular)
   Genes: ACMV_15940 or MetaCyc_GI8V_1617_MONOMER
   KEGG R03313

20. R03314
   H(+) + H2O + (S)-1-pyrroline-5-carboxylate <-> L-glutamic 5-semialdehyde zwitterion  (intracellular)
   KEGG R03314

21. L-Proline:NADP+ 5-oxidoreductase, EC 1.5.1.2
   2 H(+) + (S)-1-pyrroline-5-carboxylate + NADPH <-> L-proline + NADP(+)  (intracellular)
   Genes: ACMV_30330 or ACMV_08520 or MetaCyc_GI8V_3084_MONOMER
   KEGG R01251

22. trans-4-Hydroxy-L-proline:NADP+ 5-oxidoreductase, EC 1.5.1.12, 1.5.1.2
   H(+) + H(+) + NADPH + 1-pyrroline-3-hydroxy-5-carboxylate <-> NADP(+) + trans-4-hydroxy-L-proline zwitterion  (intracellular)
   Genes: ACMV_30330
   KEGG R03293

23. trans-4-Hydroxy-L-proline:NAD+ 5-oxidoreductase, EC 1.5.1.12, 1.5.1.2
   H(+) + H(+) + NADH(2-) + 1-pyrroline-3-hydroxy-5-carboxylate <-> NAD(+) + trans-4-hydroxy-L-proline zwitterion  (intracellular)
   Genes: ACMV_30330
   KEGG R03291

24. trans-4-Hydroxy-L-proline:(acceptor) oxidoreductase, EC 1.5.-.-, 1.5.1.12, 1.5.99.8
   H(+) + FADH2 + 1-pyrroline-3-hydroxy-5-carboxylate <-> trans-4-hydroxy-L-proline zwitterion + FAD  (intracellular)
   Genes: ACMV_30330
   KEGG R03295

25. L-Proline:NAD+ 5-oxidoreductase, EC 1.5.1.2, 1.5.99.8
   H(+) + H(+) + NADH(2-) + (S)-1-pyrroline-5-carboxylate <-> L-proline + NAD(+)  (intracellular)
   Genes: ACMV_30330 or ACMV_08520
   KEGG R01248

26. L-1-Pyrroline-3-hydroxy-5-carboxylate:NAD+ oxidoreductase, EC 1.5.1.-, 1.5.1.12
   2 H2O + NAD(+) + 1-pyrroline-3-hydroxy-5-carboxylate <-> H(+) + NADH(2-) + 4-hydroxy-L-glutamate(1-)  (intracellular)
   Genes: ACMV_08520 or MetaCyc_GI8V_862_MONOMER
   KEGG R04444

27. L-1-Pyrroline-3-hydroxy-5-carboxylate:NADP+ oxidoreductase, EC 1.5.1.12
   2 H2O + NADP(+) + 1-pyrroline-3-hydroxy-5-carboxylate <-> H(+) + 4-hydroxy-L-glutamate(1-) + NADPH  (intracellular)
   Genes: ACMV_08520
   KEGG R04445

28. L-erythro-4-Hydroxyglutamate:NAD+ oxidoreductase, EC 1.5.1.12, 1.5.99.8
   H2O + L-4-hydroxyglutamate semialdehyde + NAD(+) <-> 2 H(+) + NADH(2-) + 4-hydroxy-L-glutamate(1-)  (intracellular)
   Genes: ACMV_08520
   KEGG R05051

29. 4-aminobutanal:NAD+ 1-oxidoreductase, EC 1.2.1.-, 1.2.1.19, 1.2.1.3
   H2O + 4-ammoniobutanal + NAD(+) <-> 2 H(+) + NADH(2-) + 4-aminobutanoate  (intracellular)
   Genes: ACMV_27180
   KEGG R02549

30. 4-(Glutamylamino)butanoate amidohydrolase, EC 3.5.1.94
   4-(L-gamma-glutamylamino)butanoate + H2O <-> 4-aminobutanoate + L-glutamate  (intracellular)
   Genes: MetaCyc_GI8V_520_MONOMER or MetaCyc_GI8V_1081_MONOMER or MetaCyc_GI8V_1544_MONOMER
   KEGG R07419

31. L-Glutamine amidohydrolase, EC 1.4.1.13, 1.4.7.1, 3.5.1.2, 3.5.1.38, 4.3.3.6, 6.3.5.4, 6.3.5.5
   H2O + L-glutamine zwitterion <-> NH4(+) + L-glutamate  (intracellular)
   Genes: ACMV_06120 or ACMV_06200 or ACMV_27210 or ACMV_34030 or MetaCyc_GI8V_3903_MONOMER or MetaCyc_GI8V_297_MONOMER or MetaCyc_GI8V_990_MONOMER or MetaCyc_GI8V_991_MONOMER or MetaCyc_GI8V_1735_MONOMER or MetaCyc_GI8V_1736_MONOMER or MetaCyc_GI8V_1885_MONOMER
   KEGG R00256

32. L-Glutamate:NADP+ oxidoreductase (deaminating), EC 1.4.1.13, 1.4.1.2, 1.4.1.3, 1.4.1.4
   H2O + NADP(+) + L-glutamate <-> H(+) + NH4(+) + 2-oxoglutarate + NADPH  (intracellular)
   Genes: ACMV_01280 or ACMV_11320 or ACMV_14750 or ACMV_17100 or ACMV_17110 or MetaCyc_GI8V_1735_MONOMER or MetaCyc_GI8V_1736_MONOMER
   KEGG R00248

33. N2-succinyl-L-ornithine:2-oxoglutarate 5-aminotransferase, EC 2.6.1.81
   N(2)-succinyl-L-ornithinate(1-) + 2-oxoglutarate <-> N-succinyl-L-glutamic 5-semialdehyde(2-) + L-glutamate  (intracellular)
   Genes: MetaCyc_GI8V_2915_MONOMER
   KEGG R04217

34. glutamate putrescine ligase, EC 6.3.1.11
   H(+) + gamma-L-glutamylputrescinium(1+) + ADP + phosphate <-> putrescine + ATP + L-glutamate  (intracellular)
   Genes: MetaCyc_GI8V_621_MONOMER or MetaCyc_GI8V_629_MONOMER
   KEGG R07414

35. N-succinyl-L-glutamate amidohydrolase, EC 3.5.1.96
   succinate(2-) + L-glutamate <-> N-(3-carboxylatopropanoyl)-L-glutamate(3-) + H2O  (intracellular)
   KEGG R00411

36. N-succinyl-L-glutamate 5-semialdehyde:NAD+ oxidoreductase, EC 1.2.1.71
   2 H(+) + NADH(2-) + N-(3-carboxylatopropanoyl)-L-glutamate(3-) <-> N-succinyl-L-glutamic 5-semialdehyde(2-) + H2O + NAD(+)  (intracellular)
   Genes: MetaCyc_GI8V_3751_MONOMER or MetaCyc_GI8V_226_MONOMER or MetaCyc_GI8V_1314_MONOMER or MetaCyc_GI8V_1817_MONOMER or MetaCyc_GI8V_2245_MONOMER or MetaCyc_GI8V_2765_MONOMER or MetaCyc_GI8V_2766_MONOMER
   KEGG R05049

37. N4-Acetylaminobutanal:NAD+ oxidoreductase, EC 1.2.1.3
   2 H(+) + NADH(2-) + 4-acetamidobutanoate <-> 4-acetamidobutanal + H2O + NAD(+)  (intracellular)
   Genes: MetaCyc_GI8V_3751_MONOMER or MetaCyc_GI8V_226_MONOMER or MetaCyc_GI8V_1314_MONOMER or MetaCyc_GI8V_1817_MONOMER or MetaCyc_GI8V_2245_MONOMER or MetaCyc_GI8V_2765_MONOMER or MetaCyc_GI8V_2766_MONOMER
   KEGG R05050

38. N-Acetylputrescine:oxygen oxidoreductase(deaminating)(flavin-containing), EC 1.4.3.4
   H(+) + NH4(+) + 4-acetamidobutanal + hydrogen peroxide <-> H(+) + N-acetylputrescinium + H2O + dioxygen  (intracellular)
   Genes: ACMV_22140
   KEGG R04025

39. R07415, EC 1.4.3.-
   gamma-L-glutamylputrescinium(1+) + H2O + dioxygen <-> gamma-glutamyl-gamma-aminobutyraldehyde + NH4(+) + hydrogen peroxide  (intracellular)
   Genes: ACMV_06110 or MetaCyc_GI8V_620_MONOMER
   KEGG R07415

40. R07418, EC 1.2.1.-
   2 H(+) + 4-(L-gamma-glutamylamino)butanoate + NADPH <-> gamma-glutamyl-gamma-aminobutyraldehyde + H2O + NADP(+)  (intracellular)
   Genes: MetaCyc_GI8V_1817_MONOMER
   KEGG R07418

41. 4-Guanidinobutanamide amidohydrolase, EC 3.5.1.4
   H2O + 4-guanidiniumylbutanamide(1+) <-> 4-guanidinobutanoic acid zwitterion + NH4(+)  (intracellular)
   Genes: ACMV_02690 or ACMV_14540 or ACMV_32720 or MetaCyc_GI8V_274_MONOMER or MetaCyc_GI8V_1273_MONOMER or MetaCyc_GI8V_1475_MONOMER or MetaCyc_GI8V_1492_MONOMER or MetaCyc_GI8V_2700_MONOMER or MetaCyc_GI8V_2778_MONOMER or MetaCyc_GI8V_3154_MONOMER or MetaCyc_GI8V_3328_MONOMER
   KEGG R03180

42. L-ornithine ammonia-lyase (cyclizing; L-proline-forming), EC 4.3.1.12
   L-ornithinium(1+) <-> L-proline + NH4(+)  (intracellular)
   Genes: ACMV_19460 or MetaCyc_GI8V_1976_MONOMER
   KEGG R00671

43. ATP:carbamate phosphotransferase, EC 2.7.2.2
   2 H(+) + carbamoyl phosphate(2-) + ADP <-> CO(2) + NH4(+) + ATP  (intracellular)
   KEGG R00150

44. S-adenosyl-L-methionine carboxy-lyase [(5-deoxy-5-adenosyl)(3-aminopropyl)methylsulfonium-forming], EC 4.1.1.50
   H(+) + S-adenosyl-L-methionine <-> CO(2) + S-adenosylmethioninaminium  (intracellular)
   Genes: ACMV_24390 or MetaCyc_GI8V_2479_MONOMER
   KEGG R00178

45. S-adenosylmethioninamine:putrescine 3-aminopropyltransferase, EC 2.5.1.16
   H(+) + spermidine(3+) + 5'-S-methyl-5'-thioadenosine <-> putrescine + S-adenosylmethioninaminium  (intracellular)
   Genes: ACMV_24380 or MetaCyc_GI8V_2478_MONOMER
   KEGG R01920

46. S-adenosylmethioninamine:spermidine 3-aminopropyltransferase, EC 2.5.1.16, 2.5.1.22
   H(+) + 5'-S-methyl-5'-thioadenosine + spermine(4+) <-> spermidine(3+) + S-adenosylmethioninaminium  (intracellular)
   Genes: ACMV_24380 or MetaCyc_GI8V_2478_MONOMER
   KEGG R02869

47. Agmatine amidinohydrolase, EC 3.5.3.11
   H2O + agmatinium(2+) <-> urea + putrescine  (intracellular)
   Genes: ACMV_31000 or MetaCyc_GI8V_3152_MONOMER
   KEGG R01157

48. L-ornithine carboxy-lyase (putrescine-forming), EC 4.1.1.17
   H(+) + L-ornithinium(1+) <-> putrescine + CO(2)  (intracellular)
   Genes: ACMV_24280 or MetaCyc_GI8V_2468_MONOMER
   KEGG R00670

49. urea-1-carboxylate amidohydrolase, EC 3.5.1.54
   3 H(+) + urea-1-carboxylate + H2O <-> 2 CO(2) + 2 NH4(+)  (intracellular)
   Genes: MetaCyc_GI8V_3107_MONOMER
   KEGG R00005

50. L-arginine carboxy-lyase (agmatine-forming), EC 4.1.1.19
   H(+) + L-argininium(1+) <-> CO(2) + agmatinium(2+)  (intracellular)
   KEGG R00566

51. N2-succinyl-L-arginine iminohydrolase (decarboxylating), EC 2.6.1.69, 3.5.3.23
   2 H(+) + N(2)-(3-carboxylatopropionyl)-L-arginine(1-) + 2 H2O <-> N(2)-succinyl-L-ornithinate(1-) + CO(2) + 2 NH4(+)  (intracellular)
   KEGG R04189

52. putrescine:pyruvate aminotransferase, EC 2.6.1.-
   putrescine + pyruvate <-> L-alanine zwitterion + 4-ammoniobutanal  (intracellular)
   Genes: ACMV_06190
   KEGG R08714

53. Urea:carbon-dioxide ligase (ADP-forming), EC 6.3.4.6
   H(+) + urea-1-carboxylate + ADP + phosphate <-> urea + ATP + bicarbonate  (intracellular)
   Genes: ACMV_30560
   KEGG R00774

54. L-proline:(acceptor) oxidoreductase, EC 1.5.99.8
   H(+) + AH2 + (S)-1-pyrroline-5-carboxylate <-> L-proline + an oxidized electron acceptor  (intracellular)
   Genes: ACMV_08520 or ACMV_30330
   KEGG R01253

55. R00135, EC 3.4.11.5
   H2O + a peptide <-> L-proline + a peptide  (intracellular)
   Genes: ACMV_08490 or ACMV_P3_00110
   KEGG R00135

56. Carbamoyl-phosphate:L-ornithine carbamoyltransferase, EC 2.1.3.3
   H(+) + L-citrulline zwitterion + phosphate <-> L-ornithinium(1+) + carbamoyl phosphate(2-)  (intracellular)
   Genes: MetaCyc_GI8V_2914_MONOMER
   KEGG R01398

57. ATP:N-acetyl-L-glutamate 5-phosphotransferase, EC 2.7.2.8
   ATP + N-acetyl-L-glutamate(2-) <-> N-acetyl-L-gamma-glutamyl phosphate(3-) + ADP  (intracellular)
   Genes: ACMV_23880 or MetaCyc_GI8V_2428_MONOMER
   KEGG R02649

58. Creatinine amidohydrolase, EC 3.5.2.10
   creatinine + H2O <-> creatine zwitterion  (intracellular)
   Genes: ACMV_06230
   KEGG R01884